iSG676_cb (TrinhLab/ctherm-gem), a genome-scale metabolic model of an organism or community that the file does not name: subsystems with one or two reactions
The model file names no subsystems; reactions are grouped by the subsystem or pathway that their identifiers have in BiGG, VMH, KEGG or MetaCyc, so a group may be only a fragment of its pathway.

- 2 H+ [extracellular] + 2 Phosphate [cytosol] -> H2O [cytosol] + H+ [cytosol] + Diphosphate [cytosol]. Inorganic diphosphatase (EC 3.6.1.1), encoded by CLO1313_RS04240.
- L-Malate + NADP+ -> CO2 + NADPH + Pyruvate in the cytosol. Malic enzyme (NADP) (EC 1.1.1.40), encoded by CLO1313_RS09500.
Subsystem: Anaplerotic Reactions

- H+ + Pyruvate + Thiamine diphosphate -> 2-(alpha-Hydroxyethyl)thiamine diphosphate + CO2 in the cytosol. Pyruvate dehydrogenase (acetyl-transferring) (EC 1.2.4.1, 2.2.1.6, 4.1.1.1), encoded by ilvB or CLO1313_RS00535 or ilvB.
Subsystem: Glycolysis / Gluconeogenesis;Alanine and aspartate metabolism

- N,N'-diacetylchitobiose + H2O -> 2 N-Acetyl-D-glucosamine in the cytosol. Beta-N-acetylhexosaminidase, cytosol (EC 3.2.1.52), encoded by CLO1313_RS09635.
- Acetyl-CoA + D-Glucosamine 6-phosphate -> N-Acetyl-D-glucosamine 6-phosphate + CoA + H+ in the cytosol. N acetylglucosamine 6 phosphate synthase (EC 2.3.1.4), encoded by nagA.
Subsystem: Aminosugars metabolism

- 2-Oxoglutarate + L-Glutamine + H+ + NADH -> 2 L-Glutamate + NAD+ in the cytosol. Glutamate synthase (NADH) (EC 1.4.1.14), encoded by gltA or CLO1313_RS07420 or CLO1313_RS08370 or CLO1313_RS09335 or asnB.
Subsystem: Glutamate metabolism;Nitrogen metabolism

- H2O + 2 H+ + Urea -> CO2 + 2 Ammonia in the cytosol. Urease (EC 3.5.1.5), encoded by (ureC and ureB and ureA) and (CLO1313_RS12595 and CLO1313_RS12600 and CLO1313_RS12605 and CLO1313_RS12610 and ureC).
Subsystem: UREA CYCLE

- 2 H+ + Hydroxylamine + NADH <-> H2O + NAD+ + Ammonia in the cytosol. Hydroxylamine reductase (EC 1.7.1.10, 1.7.99.1), encoded by CLO1313_RS11135.
Subsystem: Nitrite metabolism

- 5-Oxoproline + ATP + 2 H2O <-> ADP + L-Glutamate + H+ + Phosphate in the cytosol. 5-Oxoproline amidohydrolase (ATP-hydrolysing) (ir) (EC 3.5.2.9), spontaneous (no gene).
Subsystem: Glutathione metabolism

- D-Glucose 1-phosphate + H+ + UTP <-> Diphosphate + UDPglucose in the cytosol. UTP-glucose-1-phosphate uridylyltransferase, encoded by galU.
Subsystem: Galactose metabolism

- ATP + CO2 + H2O + Pyruvate -> ADP + 2 H+ + Oxaloacetate + Phosphate in the cytosol. Pyruvate carboxylase (EC 6.4.1.1), encoded by CLO1313_RS07685 or CLO1313_RS08660 or CLO1313_RS08665.
Subsystem: TCA cycle

- ATP + Ammonia + UTP -> ADP + CTP + 2 H+ + Phosphate in the cytosol. CTP synthase  NH3 (EC 6.3.4.2), encoded by CLO1313_RS13185.
Subsystem: Nucleotide Metabolism

- Pyruvate + L-Serine <-> L-Alanine + Hydroxypyruvate in the cytosol. Serine-pyruvate aminotransferase (EC 2.6.1.51), encoded by CLO1313_RS09935.
Subsystem: Alanine, aspartate and glutamate metabolism

- ATP + Thiamin -> AMP + H+ + Thiamine diphosphate in the cytosol. Thiamine diphosphokinase (EC 2.7.6.2), encoded by CLO1313_RS08385.
- ATP + Thiamine diphosphate -> ADP + Thiamin triphosphate in the cytosol. Thiamine diphosphate kinase (EC 2.7.4.15, 2.7.6.2), encoded by CLO1313_RS08385.
Subsystem: Thiamine metabolism

- Glycolate + NAD+ <-> Glyoxylate + H+ + NADH in the cytosol. Glycolate dehydrogenase (NAD) (EC 1.1.1.26, 1.1.1.29, 1.1.1.79), encoded by CLO1313_RS09880.
Subsystem: Glyoxylate Metabolism

- D-Glucosamine 6-phosphate + H2O -> D-Fructose 6-phosphate + Ammonia in the cytosol. D-glucosamine-6-phosphate aminohydrolase (ketol isomerizing) (EC 3.5.99.6), encoded by CLO1313_RS10970.
Subsystem: Amino sugar and nucleotide sugar metabolism

- Dihydroxyacetone phosphate + H+ + NADH -> Glycerol 3-phosphate + NAD+ in the cytosol. Glycerol 3 phosphate dehydrogenase  NAD (EC 1.1.1.8, 1.1.1.94), encoded by CLO1313_RS06065.
Subsystem: Glycerophospholipid metabolism

- 6 Ferredoxin (reduced form 4:2) + 7 H+ + Sulfite -> 6 Ferredoxin (oxidized form 4:2) + 3 H2O + Hydrogen sulfide in the cytosol. Sulfite reductase (ferredoxin) (EC 1.8.7.1), encoded by CLO1313_RS00655 or CLO1313_RS00660.
Subsystem: Sulfur metabolism

- Cellobiose + Phosphate -> D-Glucose 1-phosphate + D-Glucose in the cytosol. Cellobiose phosphorylase (EC 2.4.1.20), encoded by CLO1313_RS09885.
Subsystem: Cellulose Metabolism

- H2O + O-Succinyl-L-homoserine -> 2-Oxobutanoate + H+ + Ammonia + Succinate in the cytosol. O-Succinyl-L-homoserine succinate-lyase (deaminating;2-oxobutanoate-forming), encoded by CLO1313_RS11800 or CLO1313_RS01965.
Subsystem: Methionine and cysteine metabolism

- Dolichyl phosphate + GDP-D-mannose -> Dolichyl phosphate D mannose C21H38O9P + GDP + 2 H+ in the cytosol. Dolichyl-phosphate beta-D-mannosyltransferase, encoded by CLO1313_RS03325 or CLO1313_RS03340 or CLO1313_RS03350.
Subsystem: N-Glycan biosynthesis

- Dihydroxyacetone phosphate -> Methylglyoxal + Phosphate in the cytosol. Methylglyoxal synthase (EC 4.2.3.3), encoded by CLO1313_RS10830.
Subsystem: Methylglyoxal Metabolism

- ATP + Biotin + H+ -> Biotinyl 5 AMP + Diphosphate in the cytosol. Biotin acetyl CoA carboxylase ligase (EC 6.2.1.11, 6.3.4.10, 6.3.4.11), encoded by CLO1313_RS00890.
Subsystem: Biotin metabolism

- Butanoyl-CoA + H+ + NADH -> Butanal + CoA + NAD+ in the cytosol. Butanal:NAD+ oxidoreductase (CoA-acylating) (EC 1.2.1.10, 1.2.1.57, 1.2.1.87), encoded by CLO1313_RS09095.
Subsystem: Butanoate metabolism

- ATP + CoA + Hexadecanoate (n-C16:0) -> AMP + Palmitoyl-CoA (n-C16:0CoA) + Diphosphate in the cytosol. Fatty acid  CoA ligase  hexadecanoate (EC 6.2.1.3), encoded by CLO1313_RS05220.
Subsystem: Fatty acid activation

- Benzoate + Glycine -> N-Benzoylglycine + H2O in the cytosol. N-Benzoylglycine amidohydrolase (EC 3.5.1.32), encoded by CLO1313_RS13875.
Subsystem: Phenylalanine metabolism

- D-Glyceraldehyde + H2O + NAD+ <-> (R)-Glycerate + 2 H+ + NADH in the cytosol. D-Glyceraldehyde dehydrogenase (EC 1.2.1.3), encoded by CLO1313_RS14795.
- Glycerol -> 3-Hydroxypropanal + H2O in the cytosol. Glycerol dehydratase (EC 4.2.1.30), no gene assigned.
Subsystem: Glycerolipid metabolism

- L-Aspartate 4-semialdehyde + H+ + NADPH -> L-Homoserine + NADP+ in the cytosol. Homoserine dehydrogenase (EC 1.1.1.3), encoded by CLO1313_RS09815 or CLO1313_RS04475.
Subsystem: Glycine, serine and threonine metabolism;Lysine biosynthesis

- N-Acetyl-D-mannosamine + H2O + Phosphoenolpyruvate -> N-Acetylneuraminate + Phosphate in the cytosol. N-Acetylneuraminate pyruvate-lyase (EC 2.5.1.56), encoded by pseI or neuB.
Subsystem: Murein Biosynthesis

- (S)-Dihydroorotate + NAD+ -> H+ + NADH + Orotate in the cytosol. Dihydoorotic acid dehydrogenase (EC 1.3.1.14), encoded by CLO1313_RS06450 and CLO1313_RS06445.
Subsystem: Pyrimidine Biosynthesis

- H+ + NADH + D-Xylulose -> NAD+ + Xylitol in the cytosol. Xylitol dehydrogenase  D xyulose forming (EC 1.1.1.14, 1.1.1.9), encoded by CLO1313_RS00395 and unknown gene.
Subsystem: Pentose and glucuronate interconversions

- 4-Aminobutanoate + L-Histidine -> H2O + Homocarnosine in the cytosol. Alpha-Aminobutyryl histidine hydrolase (EC 3.4.13.18, 3.4.13.20, 3.4.13.3), encoded by CLO1313_RS03625.
Subsystem: Urea cycle and metabolism of amino groups

- NAD+ + 2 Rubredoxin reduced <-> H+ + NADH + 2 Rubredoxin oxidized in the cytosol. Rubredoxin oxidoreductase, encoded by CLO1313_RS10295.
- 2 Ferredoxin (reduced form 4:2) + H+ + NADH + 2 NADP+ <-> 2 Ferredoxin (oxidized form 4:2) + NAD+ + 2 NADPH in the cytosol. Ferredoxin : nadp reductase (NFN), encoded by CLO1313_RS09340 or gltA.
Subsystem: Energy Metabolism

- Farnesyl diphosphate + Isopentenyl diphosphate -> Geranylgeranyl diphosphate + Diphosphate in the cytosol. Farnesyltranstransferase (EC 2.5.1.29), encoded by CLO1313_RS07040.
Subsystem: Cholesterol metabolism

- H2O + Indole 3 acetaldehyde + NAD+ <-> 2 H+ + Indole 3 acetate + NADH in the cytosol. Aldehyde dehydrogenase  indole 3 acetaldehyde  NAD (EC 1.2.1.3), encoded by CLO1313_RS14795.
Subsystem: Tryptophan metabolism

- S-Adenosylmethioninamine + Spermidine <-> 5-Methylthioadenosine + H+ + Spermine in the cytosol. Spermine synthase (EC 2.5.1.16, 2.5.1.22), encoded by CLO1313_RS07720.
Subsystem: Urea cycle/amino group metabolism

- 2-Acetolactate + H+ -> R Acetoin + CO2 in the cytosol. Acetolactate decarboxylase (EC 4.1.1.5), no gene assigned.
Subsystem: Carbohydrate Metabolism

- ATP + H+ + Pantetheine 4'-phosphate -> Dephospho-CoA + Diphosphate in the cytosol. ATP:pantetheine-4'-phosphate adenylyltransferase (EC 2.7.7.3), encoded by CLO1313_RS05015.
Subsystem: Cofactor and Prosthetic Group Biosynthesis, Pantothenate and CoA Biosynthesis

- Hydroxymethylbilane -> H2O + Uroporphyrinogen III in the cytosol. Uroporphyrinogen III synthase (EC 4.2.1.75), encoded by cobA.
- ATP + Cob(I)yrinate a,c diamide -> Adenosyl cobyrinate a,c diamide + Inorganic triphosphate in the cytosol. Cob(I)yrinic acid a,c-diamide adenosyltransferase (EC 2.5.1.17), encoded by CLO1313_RS06355.
Subsystem: Porphyrin and chlorophyll metabolism

- CTP + D-Tagatose 6-phosphate -> CDP + H+ + D-Tagatose 1,6-biphosphate in the cytosol. Phosphofructokinase (tagatose, CTP), encoded by pfkA or CLO1313_RS09485.
Subsystem: Energy Production and Conversion

- ATP + Glycine + 5-Phospho-beta-D-ribosylamine -> ADP + N1-(5-Phospho-D-ribosyl)glycinamide + H+ + Phosphate in the cytosol. Phosphoribosylamine---glycine ligase (EC 6.3.4.13), encoded by CLO1313_RS05165.
Subsystem: Purine metabolism (De novo)

- D-4'-Phosphopantothenate + ATP + L-Cysteine -> N-((R)-4-Phosphopantothenoyl)-L-cysteine + AMP + H+ + Diphosphate in the cytosol. 4'-Phosphopantothenate:L-cysteine ligase (EC 6.3.2, 6.3.2.5), encoded by coaBC.
Subsystem: CoA Biosynthesis

- 2-Amino-4-hydroxy-6-(erythro-1,2,3-trihydroxypropyl)dihydropteridine triphosphate -> 6-Pyruvoyl-5,6,7,8-tetrahydropterin + Inorganic triphosphate in the cytosol. 6-pyruvoyltetrahydropterin synthase (EC 4.2.3.12), encoded by queD.
Subsystem: Tetrahydrobiopterin

- 4-Carboxy-4-hydroxy-2-oxoadipate <-> H2O + 4-Carboxy-2-hydroxy-cis,cis-muconate in the cytosol. Placeholder, encoded by CLO1313_RS15230 or CLO1313_RS01215 or CLO1313_RS14765.
Subsystem: gallate degradation II

- (R)-3-Hydroxybutanoyl-[acyl-carrier protein] <-> But-2-enoyl-[acyl-carrier protein] + H2O in the cytosol. 3-hydroxyacyl-[acyl-carrier-protein] dehydratase (n-C4:0) (EC 2.3.1.-, 2.3.1.85, 2.3.1.86), encoded by fabZ.
Subsystem: Fatty acid biosynthesis

- 4-(1-D-Ribitylamino)-5-aminouracil + 3,4-dihydroxy-2-butanone 4-phosphate -> 6,7-Dimethyl-8-(1-D-ribityl)lumazine + 2 H2O + H+ + Phosphate in the cytosol. 6,7-Dimethyl-8-(1-D-ribityl)lumazine:6,7-dimethyl-8-(1-D-ribityl) lumazine 2,3-butanediyltransferase (EC 2.5.1.78, 2.5.1.9), encoded by CLO1313_RS10770.
Subsystem: Riboflavin metabolism

- Acetyl-CoA + H2O + 2,3,4,5-Tetrahydrodipicolinate -> N Acetyl L 2 amino 6 oxopimelate + CoA in the cytosol. L-2,3,4,5-tetrahydrodipicolinate N2-acetyltransferase (EC 2.3.1.-, 2.3.1.89), no gene assigned.
- N Acetyl L 2 amino 6 oxopimelate + L-Glutamate -> 2-Oxoglutarate + N6-Acetyl-LL-2,6-diaminoheptanedioate in the cytosol. E N-acetyl-L,L-diaminopimelate aminotransferase (EC 2.6.1.-), encoded by CLO1313_RS09395.
Subsystem: Lysine biosynthesis

- 3,4-Dihydroxyphenylethyleneglycol + NAD+ <-> 3,4-Dihydroxymandelaldehyde + H+ + NADH in the cytosol. 3,4-Dihydroxyphenylethyleneglycol NAD+ oxidoreductase (EC 1.1.1.1), encoded by CLO1313_RS09095.
Subsystem: Tyrosine metabolism

- Cyanoglycoside + H2O -> Cyanohydrin + D-Glucose in the cytosol. Cyanoglycoside glucohydrolase, encoded by CLO1313_RS05115 or CLO1313_RS10225 or CLO1313_RS04225.
Subsystem: Cyanoamino acid metabolism

- Cis-beta-D-Glucosyl-2-hydroxycinnamate + H2O <-> Cis-2-Hydroxy cinnamate + D-Glucose in the cytosol. Beta-D-Glucosyl-2-coumarinate glucohydrolase (EC 3.2.1.21), encoded by CLO1313_RS05115 or CLO1313_RS10225 or CLO1313_RS04225.
Subsystem: Stilbene, coumarine and lignin biosynthesis

- 16 ATP + 8 Ferredoxin (reduced form 4:2) + 16 H2O + Nitrogen -> 16 ADP + 8 Ferredoxin (oxidized form 4:2) + Hydrogen + 6 H+ + 2 Ammonia + 16 Phosphate in the cytosol. reduced ferredoxin:dinitrogen oxidoreductase (ATP-hydrolysing), encoded by CLO1313_RS11830 or nifH or CLO1313_RS11835.
Subsystem: Respiration

- (Hydroxymethylphenyl)succinyl-CoA + NAD+ <-> Benzoylsuccinyl-CoA + H+ + NADH in the cytosol. 2-[hydroxy(phenyl)methyl]-succinyl-CoA dehydrogenase, encoded by CLO1313_RS11540.
Subsystem: Aromatic Compound degradation

- NAD+ + O-Phospho-4-hydroxy-L-threonine <-> 2-Amino-3-oxo-4-phosphonooxybutyrate + H+ + NADH in the cytosol. 4-hydroxythreonine-4-phosphate dehydrogenase, encoded by CLO1313_RS06545.
Subsystem: Cofactor biosynthesis: Vitamin B6

- H2O + NAD+ + Perillyl aldehyde <-> 2 H+ + NADH + Perillic acid in the cytosol. Perillyl aldehyde:NAD+ oxidoreductase (EC 1.2.1.3), encoded by CLO1313_RS14795.
Subsystem: Limonene and pinene degradation

- Adenosyl-cobyric acid + D-1-Aminopropan-2-ol O-phosphate + ATP -> Adenosyl cobinamide phosphate + ADP + Phosphate in the cytosol. Adenosylcobinamide-phosphate synthase (EC 6.3.1.10), encoded by cobD.
- Adenosyl-cobyric acid + 1-Aminopropan-2-ol + ATP -> Adenosyl cobinamide + ADP + H+ + Phosphate in the cytosol. Adenosylcobinamide-phosphate synthase (EC 6.3.1.10), encoded by cobD.
Subsystem: Vitamins and Cofactor Biosynthesis

- Adenosyl cobinamide + GTP -> Adenosyl cobinamide phosphate + GDP + H+ in the cytosol. adenosylcobinamide kinase, encoded by CLO1313_RS03635.
Subsystem: Vitamin B12 metabolism

- Sulfur-carrier protein + ATP + H+ -> Adenylyl-[sulfur-carrier protein] + Diphosphate in the cytosol. ThiS adenylyltransferase sulfur carrier protein, encoded by thiF or CLO1313_RS00645.
- L-Cysteine + [Enzyme]-cysteine -> L-Alanine + [Enzyme]-S-sulfanylcysteine in the cytosol. Cysteine desulfurase, encoded by nifS or CLO1313_RS05835.
Subsystem: Cofactor biosynthesis: Thiamine (B1)

- NAD+ + UDP-D-glucuronate -> CO2 + NADH + UDP-4-keto-pyranose in the cytosol. UDP-glucuronate C-4'' decarboxylase (EC 1.1.1.305), no gene assigned.
- L-Glutamate + UDP-4-keto-pyranose -> 2-Oxoglutarate + Uridine 5''-diphospho-{beta}-4-deoxy-4-amino-L-arabinose in the cytosol. UDP-4''-ketopentose:UDP-4-amino-4-deoxy-L-arabinose aminotransferase (EC 2.6.1.87), encoded by pseC.
Subsystem: Lipopolysaccharide Biosynthesis / Recycling

- 3-Oxooctadecanoyl-CoA + H+ + NADPH -> 3-hydroxyoctadecanoyl-CoA(4-) + NADP+ in the cytosol. very-long-chain 3-oxoacyl-CoA reductase (EC 1.1.1.211, 1.1.1.330), encoded by fabG or CLO1313_RS11540.
Subsystem: Fatty acid synthesis

- 6-Thioinosine-5'-monophosphate + H2O + NAD+ -> 6-Thioxanthine 5'-monophosphate + H+ + NADH in the cytosol. 6-thioinosine 5'-monophosphate:NAD oxidoreductase (EC 1.1.1.205), encoded by CLO1313_RS07780.
- 6-Thioxanthine 5'-monophosphate + ATP + L-Glutamine + H2O -> 6-Thioguanosine monophosphate + AMP + L-Glutamate + 2 H+ + Diphosphate in the cytosol. 6-thioxanthine 5'-monophosphate:L-glutamine amido-ligase (EC 6.3.5.2), encoded by CLO1313_RS09330.
Subsystem: Drug metabolism - other enzymes

- Coenzyme m + Methanol <-> H2O + Methylcoenzyme m in the cytosol. methanol:coenzyme M methyltransferase (EC 2.1.1.246, 2.1.1.90), encoded by CLO1313_RS01895.
- Coenzyme m + Trimethylamine <-> Dimethylamine + Methylcoenzyme m in the cytosol. trimethylamine:coenzyme M methyltransferase (EC 2.1.1.247, 2.1.1.250), encoded by CLO1313_RS01895 or CLO1313_RS01890 or CLO1313_RS01885.
Subsystem: Methanogenesis

- Hydrogen + NADP+ <-> H+ + NADPH in the cytosol. Bidirectional [NiFe] Hydrogenase (Fe-H2) (EC 1.12.1.3, 1.12.1.5), encoded by (CLO1313_RS07925 and CLO1313_RS11095 and hydE and hydE) and CLO1313_RS02840.
Subsystem: Hydrogen production

- ADP + H+ + Alpha-D-Ribose 5-phosphate -> ADPribose + Phosphate in the cytosol. ADP:D-ribose-5-phosphate adenylyltransferase, no gene assigned.
Subsystem: Nucleotide sugar metabolism

- H+ + Phenylpyruvate -> CO2 + Phenylacetaldehyde in the cytosol. Phenylpyruvate decarboxylase (EC 4.1.1.-, 4.1.1.43), no gene assigned.
Subsystem: Aromatic Compounds Degradation, Phenylacetyl CoA Catabolom

- D-Glucose 6-phosphate + UDPglucose -> H+ + Alpha,alpha'-Trehalose 6-phosphate + UDP in the cytosol. UDP-glucose + D-Glucose 6-phosphate => UDP + Trehalose 6-phosphate (EC 2.4.1.15), no gene assigned.
Subsystem: Starch and sucrose metabolism

- H+ + Malonyl CoA + Palmitoyl-CoA (n-C16:0CoA) -> 3-Oxooctadecanoyl-CoA + CO2 + CoA in the cytosol. 3-oxoacyl-CoA synthase (18:0) (EC 2.3.1.199), no gene assigned.
Subsystem: Biosynthesis of unsaturated fatty acids

- ATP + Diacylglycerol -> ADP + H+ + Phosphatidate (generic) in the cytosol. DAG Kinase, no gene assigned.
Subsystem: Cell Wall/Membrane/Envelope Metabolism

- ATP + L-Lysine + Phosphatidylglycerol(1-) -> AMP + H+ + Lysyl-phosphotidylglycerol + Diphosphate in the cytosol. Phosphatidylglycerol Synthesis, no gene assigned.
Subsystem: Membrane Metabolism

- CTP + Glycerol 3-phosphate + H+ -> CDP-glycerol + Diphosphate in the cytosol. Glycerol-3-phosphate cytidylyltransferase (EC 2.7.7.39), no gene assigned.
Subsystem: Teichoic acid biosynthesis

- ATP + H2O -> ADP + H+ + Phosphate in the cytosol. ATP maintenance requirement (EC 3.6.1.15, 3.6.1.3, 3.6.1.5), no gene assigned.
Subsystem: Biomass and maintenance functions

- H+ [extracellular] + Phosphate [extracellular] -> H+ [cytosol] + Phosphate [cytosol]. inorganic phosphate transporter, encoded by CLO1313_RS02825.
Subsystem: Transport of unknown mechanism

- L-Aspartate + NAD+ -> 2 H+ + Iminoaspartate + NADH in the cytosol. L-aspartate oxidase (EC 1.4.1.21), encoded by CLO1313_RS15335.
- L-Aspartate + NADP+ -> 2 H+ + Iminoaspartate + NADPH in the cytosol. L-aspartate oxidase (nadp) (EC 1.4.1.21), encoded by CLO1313_RS15335.
Subsystem: Nicotinate and nicotinamide metabolism